iCN718 strain model 480119.5: ALA transport
Organism: Acinetobacter baumannii strain 480119.5
3 reactions and 1 gene.

1. L-alanine transport via ABC system (ALAabc)
   L-Alanine [extracellular space] + ATP C10H12N5O13P3 [cytosol] + H2O [cytosol] → ADP C10H12N5O10P2 [cytosol] + L-Alanine [cytosol] + H+ [cytosol] + Phosphate [cytosol]

2. L alanine reversible transport via proton symport (ALAt2r)
   L-Alanine [extracellular space] + H+ [extracellular space] → L-Alanine [cytosol] + H+ [cytosol]

3. Alanine-Sodium symporter (ALAt4)
   L-Alanine [extracellular space] + Sodium [extracellular space] → L-Alanine [cytosol] + Sodium [cytosol]
   Genes: ABAYE0689